Nucleotide Salvage Pathway in Massilioclostridium coli Marseille P2976
Subsystem of EMBL GEMs Massilioclostridium coli Marseille P2976, a genome-scale metabolic model of Massilioclostridium coli Marseille P2976. It holds 80 reactions and 27 genes.
The model file names no subsystems; reactions are grouped by the subsystem or pathway that their identifiers have in BiGG, VMH, KEGG or MetaCyc, so a group may be only a fragment of its pathway.

1. Adenylate kinase (ADK1), EC 2.7.4.3
   AMP + ATP <-> 2 ADP  (cytosol)
   Genes: WP_069987426.1

2. Adentylate kinase (GTP) (ADK3), EC 2.7.4.4
   AMP + GTP <-> ADP + GDP  (cytosol)
   Genes: WP_069987426.1

3. ADPribose diphosphatase (ADPRDP), EC 3.6.1.13
   ADPribose + H2O -> AMP + 2 H+ + Alpha-D-Ribose 5-phosphate  (cytosol)
   Genes: WP_069986829.1 or WP_069987476.1 or WP_069988525.1

4. Ap4A synthetase (AP4AS), EC 2.7.7
   2 ATP + H+ -> P1,P4-Bis(5'-adenosyl) tetraphosphate + Diphosphate  (cytosol)
   Genes: WP_069987102.1

5. Ap4A hydrolase (AP4AH), EC 3.6.1.41
   P1,P4-Bis(5'-adenosyl) tetraphosphate + H2O -> 2 ADP + 2 H+  (cytosol)

6. ATP amine hydrolysis (spontaneous) (ATPHs), EC 3.5.4.18
   ATP + H+ + H2O -> ITP + Ammonium  (cytosol)
   Genes: none (spontaneous)

7. Adentylate kinase (ITP) (ADK4)
   AMP + ITP <-> ADP + IDP  (cytosol)
   Genes: WP_069987426.1

8. Nucleoside-triphosphatase (ITP) (NTP10), EC 3.6.1.5
   H2O + ITP -> H+ + IDP + Phosphate  (cytosol)
   Genes: WP_069988798.1

9. Nucleoside triphosphate pyrophosphorylase (itp) (NTPP9), EC 3.6.1.8
   H2O + ITP -> H+ + IMP + Diphosphate  (cytosol)
   Genes: WP_069987121.1 or WP_069987213.1

10. 5'-nucleotidase (IMP) (NTD11), EC 3.1.3.5
   H2O + IMP -> Inosine + Phosphate  (cytosol)
   Genes: WP_069988222.1

11. Insosine kinase (INSK), EC 2.7.1.73
   ATP + Inosine -> ADP + H+ + IMP  (cytosol)

12. Cytidylate kinase (CMP) (CYTK1), EC 2.7.4.25
   ATP + CMP <-> ADP + CDP  (cytosol)
   Genes: WP_069988247.1

13. Nucleoside-diphosphate kinase (ATP:CDP) (NDPK3), EC 2.7.4.6
   ATP + CDP <-> ADP + CTP  (cytosol)
   Genes: WP_069987426.1

14. Nucleoside-triphosphatase (CTP) (NTP5), EC 3.6.1.5
   CTP + H2O -> CDP + H+ + Phosphate  (cytosol)
   Genes: WP_069988798.1

15. Ribonucleoside-diphosphate reductase (CDP) (RNDR3), EC 1.17.4.1
   CDP + Reduced thioredoxin -> DCDP + H2O + Oxidized thioredoxin  (cytosol)
   Genes: WP_069988802.1 or WP_069988911.1

16. Cytidylate kinase (dCMP) (CYTK2), EC 2.7.4.25
   ATP + DCMP <-> ADP + DCDP  (cytosol)
   Genes: WP_069988247.1

17. Nucleoside-diphosphate kinase (ATP:dCDP) (NDPK7), EC 2.7.4.6
   ATP + DCDP <-> ADP + DCTP  (cytosol)
   Genes: WP_069987426.1

18. Nucleoside triphosphate pyrophosphorylase (dctp) (NTPP3), EC 3.6.1.65
   DCTP + H2O -> DCMP + H+ + Diphosphate  (cytosol)
   Genes: WP_069987121.1

19. 5'-nucleotidase (dCMP) (NTD3), EC 3.1.3.89
   DCMP + H2O -> Deoxycytidine + Phosphate  (cytosol)
   Genes: WP_069988222.1

20. Deoxycytidine deaminase (DCYTD), EC 3.5.4.5
   Deoxycytidine + H+ + H2O -> Deoxyuridine + Ammonium  (cytosol)

21. Deoxyuridine kinase (ATP:Deoxyuridine) (DURIK1), EC 2.7.1.21
   ATP + Deoxyuridine -> ADP + DUMP + H+  (cytosol)

22. 5'-nucleotidase (dUMP) (NTD1), EC 3.1.3.89
   DUMP + H2O -> Deoxyuridine + Phosphate  (cytosol)
   Genes: WP_069988222.1

23. Thymidylate synthase (TMDS), EC 2.1.1.45
   DUMP + 5,10-Methylenetetrahydrofolate -> 7,8-Dihydrofolate + DTMP  (cytosol)
   Genes: WP_069989345.1

24. DTMP kinase (DTMPK), EC 2.7.4.9
   ATP + DTMP <-> ADP + DTDP  (cytosol)
   Genes: WP_069989341.1

25. Nucleoside-diphosphate kinase (ATP:dTDP) (NDPK4), EC 2.7.4.6
   ATP + DTDP <-> ADP + DTTP  (cytosol)
   Genes: WP_069987426.1

26. Nucleoside triphosphate pyrophosphorylase (dttp) (NTPP7), EC 3.6.1.19
   DTTP + H2O -> DTMP + H+ + Diphosphate  (cytosol)
   Genes: WP_069987121.1

27. 5'-nucleotidase (dTMP) (NTD5), EC 3.1.3.89
   DTMP + H2O -> Phosphate + Thymidine  (cytosol)
   Genes: WP_069988222.1

28. Thymidine kinase (ATP:thymidine) (TMDK1), EC 2.7.1.21
   ATP + Thymidine -> ADP + DTMP + H+  (cytosol)

29. Uridylate kinase (dUMP) (URIDK2r), EC 2.7.4.9
   ATP + DUMP <-> ADP + DUDP  (cytosol)
   Genes: WP_069988247.1 or WP_069989029.1

30. Nucleoside-diphosphate kinase (ATP:dUDP) (NDPK6), EC 2.7.4.6
   ATP + DUDP <-> ADP + DUTP  (cytosol)
   Genes: WP_069987426.1

31. DUTP diphosphatase (DUTPDP), EC 3.6.1.23
   DUTP + H2O -> DUMP + H+ + Diphosphate  (cytosol)
   Genes: WP_069988294.1 or WP_069988803.1

32. Nucleoside triphosphate pyrophosphorylase (ctp) (NTPP4), EC 3.6.1.8
   CTP + H2O -> CMP + H+ + Diphosphate  (cytosol)
   Genes: WP_069987121.1

33. Ribonucleoside triphosphate reductase  CTP (RNTR3), EC 1.17.4.2
   CTP + Reduced thioredoxin -> DCTP + H2O + Oxidized thioredoxin  (cytosol)
   Genes: WP_069988104.1

34. Dihydrouracil dehydrogenase (NAD) (DURADx), EC 1.3.1.1
   5,6-dihydrouracil + NAD+ <-> H+ + NADH + Uracil  (cytosol)

35. Uracil phosphoribosyltransferase (UPPRT), EC 2.4.2.9
   5-Phospho-alpha-D-ribose 1-diphosphate + Uracil -> Diphosphate + UMP  (cytosol)
   Genes: WP_069986966.1 or WP_069987054.1

36. 5'-nucleotidase (UMP) (NTD2), EC 3.1.3.5
   H2O + UMP -> Phosphate + Uridine  (cytosol)
   Genes: WP_069988222.1

37. Uridine kinase  ATPUridine (URIK1), EC 2.7.1.48
   ATP + Uridine -> ADP + H+ + UMP  (cytosol)
   Genes: WP_069987119.1

38. UMP kinase (UMPK), EC 2.7.4.4
   ATP + UMP <-> ADP + UDP  (cytosol)
   Genes: WP_069988247.1 or WP_069989029.1

39. Uridine kinase (GTP:Uridine) (URIK2), EC 2.7.1.48
   GTP + Uridine -> GDP + H+ + UMP  (cytosol)
   Genes: WP_069987119.1

40. GTP amine hydrolysis (spontaneous) (GTPHs)
   GTP + H+ + H2O -> Ammonium + XTP  (cytosol)
   Genes: none (spontaneous)

41. Nucleoside triphosphate pyrophosphorylase (xtp) (NTPP11), EC 3.6.1.66
   H2O + XTP -> H+ + Diphosphate + Xanthosine 5'-phosphate  (cytosol)
   Genes: WP_069987213.1

42. 5'-nucleotidase (XMP) (NTD10), EC 3.1.3.5
   H2O + Xanthosine 5'-phosphate -> Phosphate + Xanthosine  (cytosol)
   Genes: WP_069988222.1

43. Purine-nucleoside phosphorylase (Xanthosine) (PUNP7), EC 2.4.2.1
   Phosphate + Xanthosine <-> Alpha-D-Ribose 1-phosphate + Xanthine  (cytosol)

44. Xanthine phosphoribosyltransferase (XPPT), EC 2.4.2.8
   5-Phospho-alpha-D-ribose 1-diphosphate + Xanthine -> Diphosphate + Xanthosine 5'-phosphate  (cytosol)
   Genes: WP_069988463.1

45. Guanine phosphoribosyltransferase (GUAPRT), EC 2.4.2.8
   Guanine + 5-Phospho-alpha-D-ribose 1-diphosphate -> GMP + Diphosphate  (cytosol)
   Genes: WP_069987542.1

46. Guanylate kinase (GMP:ATP) (GK1), EC 2.7.4.8
   ATP + GMP <-> ADP + GDP  (cytosol)
   Genes: WP_083256440.1

47. 5'-nucleotidase (GMP) (NTD9), EC 3.1.3.5
   GMP + H2O -> Guanosine + Phosphate  (cytosol)
   Genes: WP_069988222.1

48. Nucleoside-diphosphate kinase (ATP:GDP) (NDPK1), EC 2.7.4.6
   ATP + GDP <-> ADP + GTP  (cytosol)
   Genes: WP_069987426.1

49. Nucleoside-diphosphate kinase (ATP:UDP) (NDPK2), EC 2.7.4.6
   ATP + UDP <-> ADP + UTP  (cytosol)
   Genes: WP_069987426.1

50. Nucleoside triphosphate pyrophosphorylase (utp) (NTPP8), EC 3.6.1.8
   H2O + UTP -> H+ + Diphosphate + UMP  (cytosol)
   Genes: WP_069987121.1

51. Ribonucleoside triphosphate reductase  UTP (RNTR4), EC 1.17.4.2
   Reduced thioredoxin + UTP -> DUTP + H2O + Oxidized thioredoxin  (cytosol)
   Genes: WP_069988104.1

52. Nicotinate-nucleotide adenylyltransferase (NNATr), EC 2.7.7.18
   ATP + H+ + Nicotinate D-ribonucleotide <-> Deamino-NAD+ + Diphosphate  (cytosol)
   Genes: WP_069987211.1

53. 5'-nucleotidase (CMP) (NTD4), EC 3.1.3.91
   CMP + H2O -> Cytidine + Phosphate  (cytosol)
   Genes: WP_069988222.1

54. Cytidine kinase (GTP) (CYTDK2), EC 2.7.1.48
   Cytidine + GTP -> CMP + GDP + H+  (cytosol)
   Genes: WP_069987119.1

55. 5'-nucleotidase (AMP) (NTD7), EC 3.1.3.5
   AMP + H2O -> Adenosine + Phosphate  (cytosol)
   Genes: WP_069988222.1

56. Adenosine kinase (ADNK1), EC 2.7.1.74
   Adenosine + ATP -> ADP + AMP + H+  (cytosol)
   Genes: WP_069987426.1

57. Nucleoside-triphosphatase (GTP) (NTP3), EC 3.6.5.6
   GTP + H2O -> GDP + H+ + Phosphate  (cytosol)
   Genes: WP_069988798.1

58. Nucleoside triphosphate pyrophosphorylase (gtp) (NTPP2), EC 3.6.1.8
   GTP + H2O -> GMP + H+ + Diphosphate  (cytosol)
   Genes: WP_069987121.1

59. Nucleoside triphosphate pyrophosphorylase (atp) (NTPP6), EC 3.6.1.8
   ATP + H2O -> AMP + H+ + Diphosphate  (cytosol)
   Genes: WP_069987121.1

60. Ribonucleoside-diphosphate reductase (ADP) (RNDR1), EC 1.17.4.1
   ADP + Reduced thioredoxin -> DADP + H2O + Oxidized thioredoxin  (cytosol)
   Genes: WP_069988802.1 or WP_069988911.1

61. Deoxyadenylate kinase (DADK), EC 2.7.4.3
   ATP + DAMP <-> ADP + DADP  (cytosol)
   Genes: WP_069986878.1 or WP_069987426.1

62. Nucleoside-diphosphate kinase (ATP:dADP) (NDPK8), EC 2.7.4.6
   ATP + DADP <-> ADP + DATP  (cytosol)
   Genes: WP_069987426.1

63. DATP amine hydrolysis (spontaneous) (DATPHs)
   DATP + H+ + H2O -> DITP + Ammonium  (cytosol)
   Genes: none (spontaneous)

64. Nucleoside triphosphate pyrophosphorylase (ditp) (NTPP10), EC 3.6.1.66
   DITP + H2O -> DIMP + H+ + Diphosphate  (cytosol)
   Genes: WP_069987121.1 or WP_069987213.1

65. 5'-nucleotidase (dIMP) (NTD12)
   DIMP + H2O -> Deoxyinosine + Phosphate  (cytosol)

66. Purine-nucleoside phosphorylase (Deoxyinosine) (PUNP6), EC 2.4.2.4
   Deoxyinosine + Phosphate <-> 2-Deoxy-D-ribose 1-phosphate + Hypoxanthine  (cytosol)

67. Purine-nucleoside phosphorylase (Deoxyadenosine) (PUNP2), EC 2.4.2.1
   Deoxyadenosine + Phosphate <-> 2-Deoxy-D-ribose 1-phosphate + Adenine  (cytosol)

68. Adenine phosphoribosyltransferase (ADPT), EC 2.4.2.8
   Adenine + 5-Phospho-alpha-D-ribose 1-diphosphate -> AMP + Diphosphate  (cytosol)
   Genes: WP_069987542.1

69. Hypoxanthine dehydrogenase (HXAND), EC 1.17.1.4
   H2O + Hypoxanthine + NAD+ -> H+ + NADH + Xanthine  (cytosol)

70. Nucleoside triphosphate pyrophosphorylase (datp) (NTPP5), EC 3.6.1.19
   DATP + H2O -> DAMP + H+ + Diphosphate  (cytosol)
   Genes: WP_069987121.1

71. 5'-nucleotidase (dAMP) (NTD6), EC 3.1.3.89
   DAMP + H2O -> Deoxyadenosine + Phosphate  (cytosol)
   Genes: WP_069988222.1

72. Ribonucleoside-diphosphate reductase (GDP) (RNDR2), EC 1.17.4.1
   GDP + Reduced thioredoxin -> DGDP + H2O + Oxidized thioredoxin  (cytosol)
   Genes: WP_069988802.1 or WP_069988911.1

73. Deoxyguanylate kinase (dGMP:ATP) (DGK1), EC 2.7.4.8
   ATP + DGMP <-> ADP + DGDP  (cytosol)
   Genes: WP_083256440.1

74. Nucleoside-diphosphate kinase (ATP:dGDP) (NDPK5), EC 2.7.4.6
   ATP + DGDP <-> ADP + DGTP  (cytosol)
   Genes: WP_069987426.1

75. Nucleoside triphosphate pyrophosphorylase (dgtp) (NTPP1), EC 3.6.1.19
   DGTP + H2O -> DGMP + H+ + Diphosphate  (cytosol)
   Genes: WP_069987121.1

76. 5'-nucleotidase (dGMP) (NTD8), EC 3.1.3.89
   DGMP + H2O -> Deoxyguanosine + Phosphate  (cytosol)
   Genes: WP_069988222.1

77. Nucleoside triphosphate tripolyhydrolase (NTPTP1), EC 3.1.5.1
   DGTP + H2O -> Deoxyguanosine + Inorganic triphosphate  (cytosol)
   Genes: WP_069988473.1

78. Ribonucleoside-diphosphate reductase (UDP) (RNDR4), EC 1.17.4.1
   Reduced thioredoxin + UDP -> DUDP + H2O + Oxidized thioredoxin  (cytosol)
   Genes: WP_069988802.1 or WP_069988911.1

79. Ribonucleoside triphosphate reductase  ATP (RNTR1), EC 1.17.4.2
   ATP + Reduced thioredoxin -> DATP + H2O + Oxidized thioredoxin  (cytosol)
   Genes: WP_069988104.1

80. Ribonucleoside triphosphate reductase  GTP (RNTR2), EC 1.17.4.2
   GTP + Reduced thioredoxin -> DGTP + H2O + Oxidized thioredoxin  (cytosol)
   Genes: WP_069988104.1

Genes: WP_069987426.1, WP_069986829.1, WP_069987476.1, WP_069988525.1, WP_069987542.1, WP_069987102.1, WP_069987119.1, WP_069988247.1, WP_069986878.1, WP_083256440.1, WP_069989341.1, WP_069988294.1, WP_069988803.1, WP_069987211.1, WP_069988222.1, WP_069988798.1, WP_069987121.1, WP_069987213.1, WP_069988473.1, WP_069988802.1, WP_069988911.1, WP_069988104.1, WP_069989345.1, WP_069989029.1, WP_069986966.1, WP_069987054.1, WP_069988463.1